One subsystem of 2702.149 (emmamglass/Gardnerella_Pangenome), a genome-scale metabolic model of Gardnerella vaginalis: 4 reactions and 4 genes.
The model file names no subsystems; reactions are grouped by the subsystem or pathway that their identifiers have in BiGG, VMH, KEGG or MetaCyc, so a group may be only a fragment of its pathway.
Gene identifiers with a prefix, such as gvg:HMPREF0421_20633, appear to be sequence matches in KEGG and can belong to other species.

1. Pyruvate Formate Lyase, EC 2.3.1.54
   CoA + Pyruvate <=> Acetyl-CoA + Formate  (cytosol)
   Genes: gvg:HMPREF0421_20633

2. NTP:pyruvate O2-phosphotransferase, EC 2.7.1.40
   NTP + Pyruvate <=> NDP + Phosphoenolpyruvate + H+  (cytosol)
   Genes: gvg:HMPREF0421_20976

3. Phosphoenolpyruvate Carboxylase, EC 4.1.1.31
   Phosphoenolpyruvate + H2O + CO2 <=> Oxaloacetate + Phosphate + H+  (cytosol)
   Genes: gvh:HMPREF9231_0029

4. Glyoxalase Ii, EC 3.1.2.6
   (R)-S-Lactoylglutathione + H2O <=> D-Lactate + GSH + H+  (cytosol)
   Genes: hde:HDEF_2129

Subsystem: Pyruvate metabolism